Fatty acid biosynthesis in Herminiimonas arsenicoxydans
Subsystem of Path2Models BMID000000141491, a genome-scale metabolic model of Herminiimonas arsenicoxydans. It holds 45 reactions and 16 genes.
The model assigns no subsystems; reactions are grouped by the KEGG pathway of their KEGG reaction, so a group may be only a fragment of its pathway. Arrows are two-way because the pipeline did not curate directions.

1. R07765, EC 1.3.1.93
   H(+) + NADH(2-) + (2E)-Octadecenoyl-[acp] <=> Octadecanoyl-[acyl-carrier protein] + NAD(+)  (intracellular)
   Genes: HEAR2327

2. Acyl-[acyl-carrier-protein],hydrogen-donor:oxygen oxidoreductase, EC 1.14.19.2
   Oleoyl-[acyl-carrier protein] + 2 H2O + an oxidized electron acceptor <=> Octadecanoyl-[acyl-carrier protein] + AH2 + dioxygen  (intracellular)
   Genes: HEAR2472

3. Hexadecanoyl-[acyl-carrier protein]:malonyl-CoA C-acyltransferase(decarboxylating, oxoacyl- and enoyl-reducing), EC 1.3.1.9, 2.3.1.86
   H(+) + NADH(2-) + trans-Hexadec-2-enoyl-[acp] <=> NAD(+) + palmitoyl-[acyl-carrier protein]  (intracellular)
   Genes: HEAR2327

4. R07762, EC 2.3.1.179, 2.3.1.199, 2.3.1.41
   CO(2) + 3-Oxostearoyl-[acp] + holo-[acyl-carrier protein] <=> carboxyacetyl-[acyl-carrier protein] + palmitoyl-[acyl-carrier protein]  (intracellular)
   Genes: HEAR2073 or HEAR2876

5. Hexadecanoyl-[acyl-carrier protein:malonyl-CoA C-acyltransferase(decarboxylating, oxoacyl- and enoyl-reducing and thioester-hydrolysing), EC 1.3.1.10, 2.3.1.85
   H(+) + trans-Hexadec-2-enoyl-[acp] + NADPH <=> NADP(+) + palmitoyl-[acyl-carrier protein]  (intracellular)
   Genes: HEAR2327

6. R07763, EC 1.1.1.100
   H(+) + 3-Oxostearoyl-[acp] + NADPH <=> 3-Hydroxyoctadecanoyl-[acp] + NADP(+)  (intracellular)
   Genes: HEAR0567 or HEAR2075 or HEAR2870

7. R07764, EC 4.2.1.134
   H2O + (2E)-Octadecenoyl-[acp] <=> 3-Hydroxyoctadecanoyl-[acp]  (intracellular)
   Genes: HEAR1346

8. (3R)-3-Hydroxypalmitoyl-[acyl-carrier-protein]:NADP+ oxidoreductase, EC 1.1.1.100, 2.3.1.85, 2.3.1.86
   H(+) + 3-oxopalmitoyl-[acyl-carrier protein] + NADPH <=> (3R)-3-Hydroxypalmitoyl-[acyl-carrier protein] + NADP(+)  (intracellular)
   Genes: HEAR0567 or HEAR2075 or HEAR2870

9. (3R)-3-Hydroxypalmitoyl-[acyl-carrier-protein] hydro-lyase, EC 2.3.1.85, 2.3.1.86, 4.2.1.59, 4.2.1.61
   H2O + trans-Hexadec-2-enoyl-[acp] <=> (3R)-3-Hydroxypalmitoyl-[acyl-carrier protein]  (intracellular)
   Genes: HEAR1346

10. (3R)-3-Hydroxytetradecanoyl-[acyl-carrier-protein]:NADP+ oxidoreductase, EC 1.1.1.100, 2.3.1.85, 2.3.1.86
   H(+) + 3-Oxotetradecanoyl-[acp] + NADPH <=> (3R)-3-Hydroxytetradecanoyl-[acyl-carrier protein] + NADP(+)  (intracellular)
   Genes: HEAR0567 or HEAR2075 or HEAR2870

11. (3R)-3-Hydroxypalmitoyl-[acyl-carrier-protein] hydro-lyase, EC 2.3.1.85, 2.3.1.86, 4.2.1.59, 4.2.1.61
   H2O + trans-Tetradec-2-enoyl-[acp] <=> (3R)-3-Hydroxytetradecanoyl-[acyl-carrier protein]  (intracellular)
   Genes: HEAR1346

12. (3R)-3-Hydroxydodecanoyl-[acyl-carrier-protein]:NADP+ oxidoreductase, EC 1.1.1.100, 2.3.1.85, 2.3.1.86
   H(+) + 3-Oxododecanoyl-[acp] + NADPH <=> (R)-3-Hydroxydodecanoyl-[acp] + NADP(+)  (intracellular)
   Genes: HEAR0567 or HEAR2075 or HEAR2870

13. (3R)-3-Hydroxybutanoyl-[acyl-carrier-protein] hydro-lyase, EC 2.3.1.85, 2.3.1.86, 4.2.1.58, 4.2.1.59, 4.2.1.60, 4.2.1.61
   H2O + trans-Dodec-2-enoyl-[acp] <=> (R)-3-Hydroxydodecanoyl-[acp]  (intracellular)
   Genes: HEAR1346

14. (3R)-3-Hydroxydecanoyl-[acyl-carrier-protein]:NADP+ oxidoreductase, EC 1.1.1.100, 2.3.1.85, 2.3.1.86
   H(+) + 3-Oxodecanoyl-[acp] + NADPH <=> (3R)-3-Hydroxydecanoyl-[acyl-carrier protein] + NADP(+)  (intracellular)
   Genes: HEAR0567 or HEAR2075 or HEAR2870

15. (3R)-3-Hydroxybutanoyl-[acyl-carrier-protein] hydro-lyase, EC 2.3.1.85, 2.3.1.86, 4.2.1.58, 4.2.1.59, 4.2.1.60, 4.2.1.61
   H2O + trans-Dec-2-enoyl-[acp] <=> (3R)-3-Hydroxydecanoyl-[acyl-carrier protein]  (intracellular)
   Genes: HEAR1346

16. (3R)-3-Hydroxyoctanoyl-[acyl-carrier-protein]:NADP+ oxidoreductase, EC 1.1.1.100, 2.3.1.85, 2.3.1.86
   H(+) + 3-Oxooctanoyl-[acp] + NADPH <=> (3R)-3-Hydroxyoctanoyl-[acyl-carrier protein] + NADP(+)  (intracellular)
   Genes: HEAR0567 or HEAR2075 or HEAR2870

17. (3R)-3-Hydroxybutanoyl-[acyl-carrier-protein] hydro-lyase, EC 2.3.1.85, 2.3.1.86, 4.2.1.58, 4.2.1.59, 4.2.1.61
   H2O + trans-Oct-2-enoyl-[acp] <=> (3R)-3-Hydroxyoctanoyl-[acyl-carrier protein]  (intracellular)
   Genes: HEAR1346

18. (3R)-3-Hydroxyhexanoyl-[acyl-carrier-protein]:NADP+ oxidoreductase, EC 1.1.1.100, 2.3.1.85, 2.3.1.86
   H(+) + 3-Oxohexanoyl-[acp] + NADPH <=> (R)-3-Hydroxyhexanoyl-[acp] + NADP(+)  (intracellular)
   Genes: HEAR0567 or HEAR2075 or HEAR2870

19. (3R)-3-Hydroxybutanoyl-[acyl-carrier-protein] hydro-lyase, EC 2.3.1.85, 2.3.1.86, 4.2.1.58, 4.2.1.59
   H2O + trans-Hex-2-enoyl-[acp] <=> (R)-3-Hydroxyhexanoyl-[acp]  (intracellular)
   Genes: HEAR1346

20. (3R)-3-Hydroxybutanoyl-[acyl-carrier protein]:NADP+ oxidoreductase, EC 1.1.1.100, 2.3.1.85, 2.3.1.86
   H(+) + acetoacetyl-[acyl-carrier protein] + NADPH <=> NADP(+) + (3R)-3-Hydroxybutanoyl-[acyl-carrier protein]  (intracellular)
   Genes: HEAR0567 or HEAR2075 or HEAR2870

21. (3R)-3-Hydroxybutanoyl-[acyl-carrier-protein] hydro-lyase, EC 4.2.1.58, 4.2.1.59
   H2O + But-2-enoyl-[acyl-carrier protein] <=> (3R)-3-Hydroxybutanoyl-[acyl-carrier protein]  (intracellular)
   Genes: HEAR1346

22. Tetradecanoyl-[acyl-carrier protein]:malonyl-CoA C-acyltransferase(decarboxylating, oxoacyl- and enoyl-reducing and thioester-hydrolysing), EC 1.3.1.10, 2.3.1.85
   H(+) + trans-Tetradec-2-enoyl-[acp] + NADPH <=> NADP(+) + myristoyl-[acyl-carrier protein]  (intracellular)
   Genes: HEAR2327

23. Tetradecanoyl-[acyl-carrier protein]:malonyl-[acyl-carrier-protein] C-acyltransferase (decarboxylating), EC 2.3.1.179, 2.3.1.180, 2.3.1.41, 2.3.1.85, 2.3.1.86
   CO(2) + 3-oxopalmitoyl-[acyl-carrier protein] + holo-[acyl-carrier protein] <=> carboxyacetyl-[acyl-carrier protein] + myristoyl-[acyl-carrier protein]  (intracellular)
   Genes: HEAR2073 or HEAR2876

24. Acyl-[acyl-carrier-protein]:malonyl-[acyl-carrier-protein] C-acyltransferase (decarboxylating), EC 2.3.1.179, 2.3.1.180, 2.3.1.41, 2.3.1.85, 2.3.1.86
   acetyl-[acyl-carrier protein] + carboxyacetyl-[acyl-carrier protein] <=> acetoacetyl-[acyl-carrier protein] + CO(2) + holo-[acyl-carrier protein]  (intracellular)
   Genes: HEAR2077 or HEAR2876 or HEAR2073

25. acetyl-CoA:[acyl-carrier-protein] S-acetyltransferase, EC 2.3.1.179, 2.3.1.180, 2.3.1.38, 2.3.1.41, 2.3.1.85, 2.3.1.86
   CoA + acetyl-[acyl-carrier protein] <=> acetyl-CoA(4-) + holo-[acyl-carrier protein]  (intracellular)
   Genes: HEAR2077

26. dodecanoyl-[acyl-carrier-protein]:malonyl-[acyl-carrier-protein] C-acyltransferase (decarboxylating), EC 2.3.1.179, 2.3.1.180, 2.3.1.41, 2.3.1.85, 2.3.1.86
   CO(2) + 3-Oxotetradecanoyl-[acp] + holo-[acyl-carrier protein] <=> carboxyacetyl-[acyl-carrier protein] + a dodecanoyl-[acp]  (intracellular)
   Genes: HEAR2073 or HEAR2876

27. Dodecanoyl-[acyl-carrier protein]:malonyl-CoA C-acyltransferase(decarboxylating, oxoacyl- and enoyl-reducing), EC 1.3.1.9, 2.3.1.86
   H(+) + NADH(2-) + trans-Dodec-2-enoyl-[acp] <=> a dodecanoyl-[acp] + NAD(+)  (intracellular)
   Genes: HEAR2327

28. Dodecanoyl-[acyl-carrier protein]: malonyl-CoA C-acyltransferase(decarboxylating, oxoacyl- and enoyl-reducing and thioester-hydrolysing), EC 1.3.1.10, 2.3.1.85
   H(+) + trans-Dodec-2-enoyl-[acp] + NADPH <=> NADP(+) + a dodecanoyl-[acp]  (intracellular)
   Genes: HEAR2327

29. Dodecanoyl-[acyl-carrier-protein] hydrolase, EC 3.1.2.14, 3.1.2.21
   H2O + a dodecanoyl-[acp] <=> H(+) + laurate + holo-[acyl-carrier protein]  (intracellular)

30. Decanoyl-[acyl-carrier protein]:malonyl-[acyl-carrier-protein] C-acyltransferase (decarboxylating), EC 2.3.1.179, 2.3.1.180, 2.3.1.41, 2.3.1.85, 2.3.1.86
   CO(2) + 3-Oxododecanoyl-[acp] + holo-[acyl-carrier protein] <=> decanoyl-[acyl-carrier protein] + carboxyacetyl-[acyl-carrier protein]  (intracellular)
   Genes: HEAR2073 or HEAR2876

31. Decanoyl-[acyl-carrier protein]:malonyl-CoA C-acyltransferase(decarboxylating, oxoacyl- and enoyl-reducing), EC 1.3.1.9, 2.3.1.86
   H(+) + NADH(2-) + trans-Dec-2-enoyl-[acp] <=> decanoyl-[acyl-carrier protein] + NAD(+)  (intracellular)
   Genes: HEAR2327

32. Decanoyl-[acyl-carrier protein]:malonyl-CoA C-acyltransferase(decarboxylating, oxoacyl- and enoyl-reducing and thioester-hydrolysing), EC 1.3.1.10, 2.3.1.85
   H(+) + trans-Dec-2-enoyl-[acp] + NADPH <=> decanoyl-[acyl-carrier protein] + NADP(+)  (intracellular)
   Genes: HEAR2327

33. Octanoyl-[acyl-carrier protein]:malonyl-CoA C-acyltransferase(decarboxylating, oxoacyl- and enoyl-reducing and thioester-hydrolysing), EC 1.3.1.10, 2.3.1.85
   H(+) + trans-Oct-2-enoyl-[acp] + NADPH <=> NADP(+) + octanoyl-[acyl-carrier protein]  (intracellular)
   Genes: HEAR2327

34. Hexanoyl-[acyl-carrier protein]:oxoacyl- and enoyl-reducing and thioester-hydrolysing), EC 1.3.1.10, 2.3.1.85
   H(+) + trans-Hex-2-enoyl-[acp] + NADPH <=> Hexanoyl-[acp] + NADP(+)  (intracellular)
   Genes: HEAR2327

35. hexanoyl-[acyl-carrier protein]:malonyl-[acyl-carrier-protein] C-acyltransferase (decarboxylating), EC 2.3.1.179, 2.3.1.180, 2.3.1.41, 2.3.1.85, 2.3.1.86
   CO(2) + 3-Oxooctanoyl-[acp] + holo-[acyl-carrier protein] <=> carboxyacetyl-[acyl-carrier protein] + Hexanoyl-[acp]  (intracellular)
   Genes: HEAR2073 or HEAR2876

36. Hexanoyl-[acyl-carrier protein]:malonyl-CoA C-acyltransferase(decarboxylating, oxoacyl- and enoyl-reducing), EC 1.3.1.9, 2.3.1.86
   H(+) + NADH(2-) + trans-Hex-2-enoyl-[acp] <=> Hexanoyl-[acp] + NAD(+)  (intracellular)
   Genes: HEAR2327

37. Tetradecanoyl-[acyl-carrier protein]:malonyl-CoA C-acyltransferase(decarboxylating, oxoacyl- and enoyl-reducing), EC 1.3.1.9, 2.3.1.86
   H(+) + NADH(2-) + trans-Tetradec-2-enoyl-[acp] <=> myristoyl-[acyl-carrier protein] + NAD(+)  (intracellular)
   Genes: HEAR2327

38. Octanoyl-[acyl-carrier protein]:malonyl-CoA C-acyltransferase(decarboxylating, oxoacyl- and enoyl-reducing), EC 1.3.1.9, 2.3.1.86
   H(+) + NADH(2-) + trans-Oct-2-enoyl-[acp] <=> NAD(+) + octanoyl-[acyl-carrier protein]  (intracellular)
   Genes: HEAR2327

39. Butyryl-[acyl-carrier protein]:malonyl-CoA C-acyltransferase(decarboxylating, oxoacyl- and enoyl-reducing), EC 1.3.1.9, 2.3.1.86
   H(+) + NADH(2-) + But-2-enoyl-[acyl-carrier protein] <=> Butyryl-[acp] + NAD(+)  (intracellular)
   Genes: HEAR2327

40. butyryl-[acyl-carrier protein]:malonyl-[acyl-carrier-protein] C-acyltransferase (decarboxylating), EC 2.3.1.179, 2.3.1.180, 2.3.1.41, 2.3.1.85, 2.3.1.86
   CO(2) + 3-Oxohexanoyl-[acp] + holo-[acyl-carrier protein] <=> carboxyacetyl-[acyl-carrier protein] + Butyryl-[acp]  (intracellular)
   Genes: HEAR2073 or HEAR2876

41. Butyryl-[acyl-carrier protein]:malonyl-CoA C-acyltransferase(decarboxylating, oxoacyl- and enoyl-reducing and thioester-hydrolysing), EC 1.3.1.10
   H(+) + But-2-enoyl-[acyl-carrier protein] + NADPH <=> Butyryl-[acp] + NADP(+)  (intracellular)
   Genes: HEAR2327

42. Octanoyl-[acyl-carrier protein]:malonyl-[acyl-carrier-protein] C-acyltransferase (decarboxylating), EC 2.3.1.179, 2.3.1.180, 2.3.1.41, 2.3.1.85, 2.3.1.86
   CO(2) + 3-Oxodecanoyl-[acp] + holo-[acyl-carrier protein] <=> carboxyacetyl-[acyl-carrier protein] + octanoyl-[acyl-carrier protein]  (intracellular)
   Genes: HEAR2073 or HEAR2876

43. Malonyl-CoA:[acyl-carrier-protein] S-malonyltransferase, EC 2.3.1.0, 2.3.1.39, 2.3.1.85, 2.3.1.86
   CoA + carboxyacetyl-[acyl-carrier protein] <=> malonyl-CoA(5-) + holo-[acyl-carrier protein]  (intracellular)
   Genes: HEAR1475 or HEAR2076

44. Acetyl-CoA:carbon-dioxide ligase (ADP-forming), EC 6.4.1.2
   H(+) + malonyl-CoA(5-) + ADP + phosphate <=> acetyl-CoA(4-) + ATP + bicarbonate  (intracellular)
   Genes: HEAR1225 or HEAR1288 or HEAR2762 or HEAR2763

45. Palmitate:CoA ligase (AMP-forming), EC 6.2.1.12, 6.2.1.3
   diphosphate(3-) + AMP + palmitoyl-CoA <=> palmitate + CoA + ATP  (intracellular)
   Genes: HEAR0221